KBase model GCF_000517605.1, a genome-scale metabolic model of Rhizobium leguminosarum bv. trifolii WSM1689: subsystems with one or two reactions
The model file names no subsystems; reactions are grouped by the subsystem or pathway that their identifiers have in BiGG, VMH, KEGG or MetaCyc, so a group may be only a fragment of its pathway.

Biosynthesis of siderophore group nonribosomal peptides
1. Isochorismate pyruvate-hydrolase, EC 3.3.2.1
   H2O + Isochorismate → Pyruvate + 2,3-Dihydroxy-2,3-dihydrobenzoate  (cytosol)
   Genes: RLEG3_RS11210 and RLEG3_RS31610 and RLEG3_RS31625 and RLEG3_RS07765

Cysteine Metabolism
1. Sulfate adenyltransferase
   H2O + ATP + GTP + Sulfate ⇌ Phosphate + PPi + GDP + H+ + APS  (cytosol)
   Genes: RLEG3_RS04745 and RLEG3_RS04740
2. O3-acetyl-L-serine:thiosulfate 2-amino-2-carboxyethyltransferase (reducing, L-cysteine-forming), EC 2.5.1.47, 2.5.1.49
   H2S2O3 + O-Acetyl-L-serine + trdrd → Acetate + H+ + Sulfite + L-Cysteine + trdox  (cytosol)
   Genes: RLEG3_RS23350

glycerol-3-phosphate to cytochrome bo oxidase electron transfer
1. sn-glycerol 3-phosphate:ubiquinone-8 oxidoreductase, EC 1.1.5.3, 1.1.99.5
   Glycerol-3-phosphate + Ubiquinone-8 → Glycerone-phosphate + Ubiquinol-8  (cytosol)
   Genes: RLEG3_RS26675 and RLEG3_RS32415
2. anaerobic glycerol-3-phosphate dehydrogenase, EC 1.1.5.3, 1.1.99.5
   Glycerol-3-phosphate + 2-Demethylmenaquinone 8 → Glycerone-phosphate + 2-Demethylmenaquinol 8  (cytosol)
   Genes: RLEG3_RS26675 and RLEG3_RS32415

(aminomethyl)phosphonate degradation
1. diphosphate phosphohydrolase, EC 3.6.1.1
   H2O + PPi → 2 Phosphate + H+  (cytosol)
   Genes: RLEG3_RS20340

Taurine and hypotaurine metabolism
1. ATP:acetate phosphotransferase, EC 2.7.2.1, 2.7.2.15
   ATP + Acetate ⇌ ADP + Acetylphosphate  (cytosol)
   Genes: RLEG3_RS17710

Polycyclic aromatic hydrocarbon degradation
1. 1-hydroxy-2-naphthoate,NADH:oxygen oxidoreductase (2-hydroxylating, decarboxylating), EC 1.14.13.1, 1.14.13.135
   NADH + O2 + 2 H+ + 1-Hydroxy-2-naphthoate → H2O + NAD + CO2 + 1,2-Naphthalenediol  (cytosol)
   Genes: RLEG3_RS08965

Transport, Vacuolar
1. H2Ot5
   H2O [cytosol] → H2O [extracellular space]
2. L-lysine transport out via proton antiport reversible
   L-Lysine [cytosol] + H+ [extracellular space] ⇌ L-Lysine [extracellular space] + H+ [cytosol]
   Genes: RLEG3_RS12145 and RLEG3_RS13955 and RLEG3_RS23355

Purine and Pyrimidine Biosynthesis
1. dihydroorotic acid (menaquinone-8), EC 1.3.3.1
   S-Dihydroorotate + Menaquinone 8 → Orotate + Menaquinol 8  (cytosol)
   Genes: RLEG3_RS01025

Transport, extracellular
1. calcium transport in/out via proton antiporter, EC 2.A.19.-.-
   Ca2+ [cytosol] + H+ [extracellular space] ⇌ Ca2+ [extracellular space] + H+ [cytosol]
   Genes: RLEG3_RS14970
2. phosphate transport in/out via three Na+ symporter, EC 2.A.58.-.-
   Phosphate [extracellular space] + 3 Na+ [extracellular space] ⇌ Phosphate [cytosol] + 3 Na+ [cytosol]
   Genes: RLEG3_RS09855 and RLEG3_RS15240

poly(ribitol phosphate) wall teichoic acid biosynthesis I (B. subtilis)
1. UDP-N-acetyl-D-mannosamine:N-acetyl-beta-D-glucosaminyldiphosphoundecaprenol beta-1,4-N-acetylmannosaminyltransferase, EC 2.4.1.187
   UDP-N-acetyl-D-mannosamine + Undecaprenyl diphospho N-acetyl-glucosamine ⇌ UDP + N-Acetyl-beta-D-mannosaminyl-1,4-N-acetyl-D- glucosaminyldiphosphoundecaprenol  (cytosol)
   Genes: RLEG3_RS01805

Cyanoamino acid metabolism
1. (5-Glutamyl)-peptide:amino-acid 5-glutamyltransferase, EC 2.3.2.2
   L-Glutamate + L-3-Cyanoalanine ⇌ H2O + gamma-Glutamyl-beta-cyanoalanine  (cytosol)
   Genes: RLEG3_RS23890 and RLEG3_RS20715 and RLEG3_RS18255

Vitamin B12 metabolism
1. Precorrin 3A + Oxygen <=> Precorrin 3B
   0.5 O2 + H+ + Precorrin 3A ⇌ Precorrin 3B  (cytosol)
   Genes: RLEG3_RS27995

Butirosin and neomycin biosynthesis
1. FMNH2:NAD+ oxidoreductase, EC 1.5.1.-, 1.5.1.29, 1.5.1.39
   NADH + FMN + 2 H+ → NAD + FMNH2  (cytosol)
   Genes: RLEG3_RS31015 and RLEG3_RS32545

catechol degradation to beta-ketoadipate
1. 2,5-Dihydro-5-oxofuran-2-acetate lyase (decyclizing), EC 5.5.1.1
   Muconolactone ⇌ H+ + cis,cis-Muconate  (cytosol)
   Genes: RLEG3_RS11255 and RLEG3_RS17075

superpathway of phospholipid biosynthesis I (bacteria)
1. acyl-CoA:sn-glycerol-3-phosphate 1-O-acyltransferase, EC 2.3.1.15
   Glycerol-3-phosphate + strcoa → CoA + 1-octadecanoyl-sn-glycerol 3-phosphate  (cytosol)
   Genes: RLEG3_RS06700 and RLEG3_RS07220

Peptidoglycan Metabolism
1. Undecaprenyl-diphospho-N-acetylmuramoyl-(N-acetylglucosamine)-, EC 6.3.1.2
   ATP + NH3 + Undecaprenyl-diphospho-N-acetylmuramoyl-(N-acetylglucosamine)-L-alanyl-D-glutamyl-L-lysyl-D-alanyl-D-alanine → ADP + Phosphate + H+ + Undecaprenyl-diphospho-N-acetylmuramoyl-(N-acetylglucosamine)-L-alanyl-D-glutaminyl-L-lysyl-D-alanyl-D-alanine  (cytosol)
   Genes: RLEG3_RS27655 and RLEG3_RS09835

Aminobenzoate degradation
1. Acylamide aminohydrolase, EC 3.5.1.4
   H2O + Benzamide → NH3 + Benzoate  (cytosol)
   Genes: RLEG3_RS19425 and RLEG3_RS27325
2. 4-Nitrophenyl phosphate phosphohydrolase, EC 3.1.3.1, 3.1.3.2, 3.1.3.41
   H2O + 4-Nitrophenyl phosphate → Phosphate + PNP  (cytosol)
   Genes: RLEG3_RS06975

superoxide radicals degradation
1. Superoxide:superoxide oxidoreductase, EC 1.15.1.1
   2 H+ + 2 O2- → O2 + H2O2  (cytosol)
   Genes: RLEG3_RS05145 or RLEG3_RS06060

superpathway of chorismate metabolism
1. GTP 7,8-8,9-dihydrolase, EC 3.5.4.16
   H2O + GTP → Formate + H+ + 7,8-Dihydroneopterin 3'-triphosphate  (cytosol)
   Genes: RLEG3_RS10515
2. 1,4-dihydroxy-2-naphthoate octaprenyltransferase, EC 2.5.1.74
   1-4-Dihydroxy-2-naphthoate + Farnesylfarnesylgeraniol → CO2 + PPi + 2-Demethylmenaquinol 8  (cytosol)

choline-O-sulfate degradation
1. Choline sulfate sulfohydrolase, EC 3.1.6.6
   H2O + Choline sulfate → Sulfate + H+ + Choline  (cytosol)
   Genes: RLEG3_RS28900 and RLEG3_RS27030

Methane metabolism
1. D-fructose-1,6-bisphosphate D-glyceraldehyde-3-phosphate-lyase (glycerone-phosphate-forming), EC 4.1.2.13
   D-fructose-1,6-bisphosphate ⇌ Glycerone-phosphate + Glyceraldehyde3-phosphate  (cytosol)
   Genes: RLEG3_RS26235 or RLEG3_RS18060

Citric Acid Cycle
1. fumarate reductase, EC 1.3.99.1
   Fumarate + Menaquinol 8 ⇌ Succinate + Menaquinone 8  (cytosol)
   Genes: (RLEG3_RS07660 and RLEG3_RS20200) or (RLEG3_RS20205 and RLEG3_RS20210 and RLEG3_RS17150) or (RLEG3_RS20195 and RLEG3_RS07660 and RLEG3_RS20200)
2. fumarate reductase, EC 1.3.99.1
   Fumarate + 2-Demethylmenaquinol 8 ⇌ Succinate + 2-Demethylmenaquinone 8  (cytosol)
   Genes: (RLEG3_RS07660 and RLEG3_RS20200) or (RLEG3_RS20205 and RLEG3_RS20210 and RLEG3_RS17150) or (RLEG3_RS20195 and RLEG3_RS07660 and RLEG3_RS20200)

Dioxin degradation
1. salicylate,NADH:oxygen oxidoreductase (1-hydroxylating, decarboxylating), EC 1.14.13.1
   NADH + O2 + 2 H+ + SALC → H2O + NAD + CO2 + Catechol  (cytosol)
   Genes: RLEG3_RS08965

Oxidoreduction of electron transfer metabolites
1. NADH dehydrogenase (ubiquinone-8 & 3.5 protons), EC 1.6.5.3
   NADH [cytosol] + 4.5 H+ [cytosol] + Ubiquinone-8 [cytosol] ⇌ NAD [cytosol] + 3.5 H+ [extracellular space] + Ubiquinol-8 [cytosol]
   Genes: RLEG3_RS07085 and RLEG3_RS07070 and RLEG3_RS07100 and RLEG3_RS07075 and RLEG3_RS07055 and RLEG3_RS07080 and RLEG3_RS07035 and RLEG3_RS07060 and RLEG3_RS17130 and RLEG3_RS07025 and RLEG3_RS07090 and RLEG3_RS07095 and RLEG3_RS07065 and RLEG3_RS07045 and RLEG3_RS07030 and RLEG3_RS07105 and RLEG3_RS17125

rubber biosynthesis
1. Farnesyl diphosphate:Isopentenyl diphosphate farnesyl cistransferase, EC 2.5.1.-
   Isopentenyldiphosphate + Farnesyldiphosphate → PPi + H+ + trans,trans,cis-Geranylgeranyl diphosphate  (cytosol)
   Genes: RLEG3_RS09085

Alanine and Aspartate Metabolism
1. D-Amino acid dehydrogenase, EC 1.4.99.1
   H2O + FAD + H+ + D-Alanine ⇌ NH3 + Pyruvate + FADH2  (cytosol)
   Genes: RLEG3_RS24275 and RLEG3_RS00535 and RLEG3_RS30835 and RLEG3_RS02025

glycerol degradation V
1. Phosphoenolpyruvate:glycerone phosphotransferase, EC 2.7.1.121
   Phosphoenolpyruvate + Glycerone ⇌ Pyruvate + Glycerone-phosphate  (cytosol)
   Genes: RLEG3_RS12425 or RLEG3_RS12425 or RLEG3_RS12420 or RLEG3_RS12430 or RLEG3_RS12445

heterolactic fermentation
1. rxn11040, EC 1.1.1.343, 1.1.1.44
   NAD + 6-Phospho-D-gluconate ⇌ NADH + CO2 + D-Ribulose5-phosphate  (cytosol)
   Genes: RLEG3_RS17990 and RLEG3_RS11965

ATP biosynthesis
1. F(1)-ATPase, EC 3.6.3.14, 7.1.2.2
   ADP [cytosol] + Phosphate [cytosol] + 4 H+ [extracellular space] ⇌ H2O [cytosol] + ATP [cytosol] + 3 H+ [cytosol]
   Genes: RLEG3_RS02915 and RLEG3_RS20020 and RLEG3_RS20040 and RLEG3_RS20035 and RLEG3_RS20030 and RLEG3_RS20045

Biotin metabolism
1. S-Adenosyl-L-methionine:8-amino-7-oxononanoate aminotransferase, EC 2.6.1.62
   S-Adenosyl-L-methionine + 8-Amino-7-oxononanoate ⇌ 7-8-Diaminononanoate + S-Adenosyl-4-methylthio-2-oxobutanoate  (cytosol)
   Genes: RLEG3_RS24945

adenosylcobalamin biosynthesis II (aerobic)
1. S-adenosyl-L-methionine:uroporphyrinogen-III C-methyltransferase, EC 2.1.1.107
   S-Adenosyl-L-methionine + UroporphyrinogenIII ⇌ S-Adenosyl-homocysteine + H+ + Precorrin 1  (cytosol)
   Genes: RLEG3_RS09295 and RLEG3_RS12050
2. S-adenosyl-L-methionine:precorrin-1 C-methyltransferase, EC 2.1.1.107
   S-Adenosyl-L-methionine + Precorrin 1 ⇌ S-Adenosyl-homocysteine + Precorrin 2  (cytosol)
   Genes: RLEG3_RS09295 and RLEG3_RS12050

aerobic respiration I (cytochrome c)
1. dihydronicotinamide adenine dinucleotide-coenzyme Q reductase, EC 1.6.5.2, 1.6.5.3, 1.6.5.9
   NADH + H+ + Ubiquinone-8 → NAD + Ubiquinol-8  (cytosol)
   Genes: RLEG3_RS13810
2. fumarate reductase complex (i.e. FRD, involved in anaerobic respiration, repressed in aerobic respiration), EC 1.3.5.1, 1.3.99.1
   Succinate + Ubiquinone-8 ⇌ Fumarate + Ubiquinol-8  (cytosol)
   Genes: (RLEG3_RS07660 and RLEG3_RS20200) or (RLEG3_RS20205 and RLEG3_RS20210 and RLEG3_RS17150) or (RLEG3_RS20195 and RLEG3_RS07660 and RLEG3_RS20200)

Synthesis and degradation of ketone bodies
1. (R)-3-Hydroxybutanoate:NAD+ oxidoreductase, EC 1.1.1.30
   NAD + (R)-3-Hydroxybutanoate ⇌ NADH + H+ + Acetoacetate  (cytosol)
   Genes: RLEG3_RS05735 and RLEG3_RS24965 and RLEG3_RS15615
2. (S)-3-hydroxy-3-methylglutaryl-CoA acetoacetate-lyase (acetyl-CoA-forming), EC 4.1.3.4
   HMG-CoA ⇌ Acetyl-CoA + Acetoacetate  (cytosol)
   Genes: RLEG3_RS30675

L-methionine salvage from L-homocysteine
1. S-methylmethionine homocysteine transmethylase, EC 2.1.1.10
   Homocysteine + S-Methyl-L-methionine ⇌ 2 L-Methionine + H+  (cytosol)
   Genes: RLEG3_RS05230 and RLEG3_RS31340

pyruvate to cytochrome bo oxidase electron transfer
1. pyruvic (cytochrome b1) dehydrogenase, EC 1.2.2.2, 1.2.5.1
   H2O + Pyruvate + Ubiquinone-8 → CO2 + Acetate + Ubiquinol-8  (cytosol)
   Genes: RLEG3_RS22100

long-chain fatty acid activation
1. acyl-coenzyme A ligase, EC 6.2.1.3
   ATP + CoA + ocdca → PPi + AMP + H+ + strcoa  (cytosol)
   Genes: RLEG3_RS24550 and RLEG3_RS24075 and RLEG3_RS00710 and RLEG3_RS03270 and RLEG3_RS03830
2. acyl-coenzyme A ligase, EC 6.2.1.3
   ATP + CoA + Myristic acid → PPi + AMP + H+ + Myristoyl-CoA  (cytosol)
   Genes: RLEG3_RS24550 and RLEG3_RS24075 and RLEG3_RS00710 and RLEG3_RS03270 and RLEG3_RS03830

Methionine and cysteine metabolism
1. O-Succinyl-L-homoserine succinate-lyase (adding cysteine), EC 2.5.1.48
   Succinate + H+ + Cystathionine ⇌ L-Cysteine + O-Succinyl-L-homoserine  (cytosol)
   Genes: RLEG3_RS24100 and RLEG3_RS26720

Valine, leucine, and isoleucine metabolism
1. 3-Hydroxy-2-methylpropanoate:NAD+ oxidoreductase, EC 1.1.1.31
   NAD + 3-Hydroxyisobutyrate ⇌ NADH + H+ + 3-Oxo-2-methylpropanoate  (cytosol)
   Genes: (RLEG3_RS31420 and RLEG3_RS26885) or (RLEG3_RS31510 and RLEG3_RS01125)
2. 3-isopropylmalate dehydrogenase
   NAD + 2-Isopropylmalate → NADH + CO2 + 4MOP  (cytosol)

Carbon fixation pathways in prokaryotes
1. Succinate:(acceptor) oxidoreductase, EC 1.3.99.1
   Fumarate + FADH2 → FAD + Succinate + H+  (cytosol)
   Genes: RLEG3_RS20210 or (RLEG3_RS20205 and RLEG3_RS17150) or (RLEG3_RS20195 and RLEG3_RS07660 and RLEG3_RS20200)

superpathway of cytosolic glycolysis (plants), pyruvate dehydrogenase and TCA cycle
1. 2-Oxoglutarate dehydrogenase complex, EC 1.2.1.M9, 1.2.4.2, 1.8.1.4
   NAD + CoA + 2-Oxoglutarate ⇌ NADH + CO2 + Succinyl-CoA  (cytosol)
   Genes: RLEG3_RS20165 or RLEG3_RS20135 or RLEG3_RS20155

Styrene degradation
1. AMID5, EC 3.5.1.4
   H2O + Acrylamide → NH3 + Acrylate  (cytosol)
   Genes: RLEG3_RS19425 and RLEG3_RS27325

Carbohydrates and related molecules
1. (R,R)-tartrate carboxy-lyase (D-glycerate-forming), EC 4.1.1.73
   H+ + Tartrate → CO2 + Glycerate  (cytosol)
   Genes: RLEG3_RS25030

trehalose biosynthesis I
1. UDPglucose:D-glucose-6-phosphate 1-alpha-D-glucosyltransferase, EC 2.4.1.15
   UDP-glucose + D-glucose-6-phosphate ⇌ UDP + Trehalose 6-phosphate  (cytosol)
   Genes: RLEG3_RS00700

Inositol Metabolism
1. rxn03931, EC 3.7.1.-
   H2O + DKDI → H+ + DKH  (cytosol)
   Genes: RLEG3_RS05925

Nucleotide Metabolism
1. adenylate kinase (Inorganic triphosphate)
   AMP + Triphosphate ⇌ ADP + PPi  (cytosol)
   Genes: RLEG3_RS07495

superpathway of histidine, purine, and pyrimidine biosynthesis
1. (S)-dihydroorotate:quinone oxidoreductase, EC 1.3.3.1, 1.3.5.2
   S-Dihydroorotate + Ubiquinone-8 → Orotate + Ubiquinol-8  (cytosol)
   Genes: RLEG3_RS01025

Transport, Outer Membrane Porin
1. Potassium uptake, EC 1.A.1.-.-
   K+ [extracellular space] ⇌ K+ [cytosol]
   Genes: RLEG3_RS12215 and RLEG3_RS17980 and RLEG3_RS12365 and RLEG3_RS12280 and RLEG3_RS10140

Respiration
1. Ferredoxin:NADP+ oxidoreductase, EC 1.18.1.2
   NADP + H+ + Reducedferredoxin ⇌ NADPH + Oxidizedferredoxin  (cytosol)
   Genes: RLEG3_RS09720

Alternate Carbon
1. S-adenosyl-L-methionine:(E)-prop-1-ene-1,2,3-tricarboxylate 2'-O-methyltransferase, EC 2.1.1.144
   S-Adenosyl-L-methionine + trans-Aconitate ⇌ S-Adenosyl-homocysteine + (E)-3-(Methoxycarbonyl)pent-2-enedioate  (cytosol)
   Genes: RLEG3_RS05065

pentose phosphate pathway (oxidative branch) I
1. D-glucose-6-phosphate:NADP+ 1-oxidoreductase, EC 1.1.1.363, 1.1.1.49
   NADP + D-glucose-6-phosphate ⇌ NADPH + H+ + 6-phospho-D-glucono-1-5-lactone  (cytosol)
   Genes: RLEG3_RS01865 and RLEG3_RS05060

Fatty acid activation
1. fatty-acid--CoA ligase (octadecenoate)
   ATP + CoA + octadecenoate → PPi + AMP + Octadecenoyl-CoA  (cytosol)
   Genes: RLEG3_RS24550 and RLEG3_RS24075 and RLEG3_RS00710 and RLEG3_RS03270 and RLEG3_RS03830

L-lysine biosynthesis I
1. L-Aspartate-4-semialdehyde hydro-lyase (adding pyruvate and cyclizing), EC 4.2.1.52
   Pyruvate + L-Aspartate4-semialdehyde → 2 H2O + H+ + Dihydrodipicolinate  (cytosol)

superpathway of (Kdo)2-lipid A biosynthesis
1. D-arabinose-5-phosphate aldose-ketose-isomerase, EC 5.3.1.13
   D-Ribulose5-phosphate → D-Arabinose5-phosphate  (cytosol)

Lipids
1. b-ketoacyl synthetase (n-C14:0)
   12 NADPH + Acetyl-CoA + 17 H+ + 6 Malonyl-CoA → 5 H2O + 12 NADP + 7 CoA + 6 CO2 + Myristic acid  (cytosol)

Threonine and Lysine Metabolism
1. diaminopimelate dehydrogenase
   NADPH + NH3 + 2 H+ + tetrahydrodipicolinate → NADP + meso-2,6-Diaminopimelate  (cytosol)

Teichoic acid biosynthesis
1. trans-hexaprenyltranstransferase, EC 2.5.1.-, 2.5.1.30
   Isopentenyldiphosphate + all-trans-Hexaprenyl diphosphate → PPi + H+ + all-trans-Heptaprenyl diphosphate  (cytosol)

Lipid A-core biosynthesis (E. coli K-12)
1. heptosyltransferase I (LPS core synthesis), EC 2.4.-.-
   3 H+ + kdo2-lipid a + ADP-L-glycero-D-manno-heptose → ADP + heptosyl-kdo2-lipidA  (cytosol)
2. heptosyltransferase II (LPS core synthesis), EC 2.-.-.-
   ADP-L-glycero-D-manno-heptose + heptosyl-kdo2-lipidA → ADP + heptosyl-heptosyl-kdo2-lipidA  (cytosol)

Fatty acid synthesis
1. b-ketoacyl synthetase (n-C18:1)
   15 NADPH + Acetyl-CoA + 22 H+ + 8 Malonyl-CoA → 7 H2O + 15 NADP + 9 CoA + 8 CO2 + octadecenoate  (cytosol)